starch degradation in an organism or community that the file does not name
Subsystem of Model Exported from COBRA Toolbox (emilpaulitz/PCM), a genome-scale metabolic model of an organism or community that the file does not name. It holds 4 reactions and 8 genes.

reaction | equation | compartment | EC | gene rule | PMID
StP1_h: (starch) phosphorylase | Orthophosphate + Starch, X+2 glucose units => Glucose 1-phosphate + Starch, X+1 glucose units | chloroplast | 3.2.1.1, 2.4.1.1 | At1g69830 and At3g46970 | -
bAMY1_h: amylase | H2O, water + Starch, X+5 glucose units => Maltose + Starch, X+3 glucose units | chloroplast | 3.2.1.1, 3.2.1.2 | (At1g69830 and At2g32290) or (At1g69830 and At3g23920) or (At1g69830 and At4g00490) or (At1g69830 and At4g15210) or (At1g69830 and At4g17090) or (At1g69830 and At5g18670) | -
bAMY2_h: amylase | H2O, water + Starch, X+3 glucose units => Maltose + Starch, X+1 glucose units | chloroplast | 3.2.1.1, 3.2.1.2 | (At1g69830 and At2g32290) or (At1g69830 and At3g23920) or (At1g69830 and At4g00490) or (At1g69830 and At4g15210) or (At1g69830 and At4g17090) or (At1g69830 and At5g18670) | -
DPE11_h: disproportionating enzyme | 2 Starch, X+3 glucose units => Glucose + Starch, X+5 glucose units | chloroplast | 2.4.1.25 | - | -

Genes: At1g69830, At2g32290, At3g23920, At4g00490, At4g15210, At4g17090, At5g18670, At3g46970